De Novo Triacylglycerol Biosynthesis TG(a-25:0/16:0/13:0) (SMP0038882, PW039786)

Organism: Homo sapiens
Category: Metabolite Pathway / Metabolic

Description
A triglyceride (TG, triacylglycerol, TAG, or triacylglyceride) is an ester derived from glycerol and three fatty acids. Triglycerides are the main constituents of body fat in humans and other animals, as well as vegetable fat. They are also present in the blood to enable the bidirectional transference of adipose fat and blood glucose from the liver, and are a major component of human skin oils. (Wikipedia) De novo biosynthesis of triglycerides is also known as the phosphatidic acid pathway, and it is mainly associated with the liver and adipose tissue. All membrane-localized enzymes are coloured dark green in the image. First, dihydroxyacetone phosphate (or glycerone phosphate) from glycolysis is used by the cytosolic enzyme glycerol-3-phosphate dehydrogenase [NAD(+)] to synthesize sn-glycerol 3-phosphate. Second, the mitochondrial outer membrane enzyme glycerol-3-phosphate acyltransferase esterifies an acyl-group to the sn-1 position of sn-glycerol 3-phosphate to form 1-acyl-sn-glycerol 3-phosphate (lysophosphatidic acid or LPA). The next three steps are localized to the endoplasmic reticulum membrane. The enzyme 1-acyl-sn-glycerol-3-phosphate acyltransferase converts LPA into phosphatidic acid (1,2-diacyl-sn-glycerol 3-phosphate) by esterifying an acyl-group to the sn-2 position of the glycerol backbone. Next, magnesium-dependent phosphatidate phosphatase catalyzes the conversion of phosphatidic acid into diacylglycerol. Last, the enzyme diacylglycerol O-acyltransferase synthesizes triacylglycerol from diacylglycerol and a fatty acyl-CoA.

Reactions
1. NADH + Dihydroxyacetone phosphate + Hydrogen Ion => NAD + Glycerol 3-phosphate; enzyme: Glycerol-3-phosphate dehydrogenase [NAD(+)], cytoplasmic (GPD1)
2. Anteisopentacosanoyl-CoA + Glycerol 3-phosphate => Coenzyme A + LPA(a-25:0/0:0); enzyme: Glycerol-3-phosphate acyltransferase 1, mitochondrial (GPAM)
3. LPA(a-25:0/0:0) + Palmityl-CoA => Coenzyme A + PA(a-25:0/16:0); enzyme: 1-acyl-sn-glycerol-3-phosphate acyltransferase alpha (AGPAT1)
4. PA(a-25:0/16:0) + Water => DG(a-25:0/16:0/0:0) + Phosphate; enzyme: Phosphatidate phosphatase LPIN1 (LPIN1)
5. DG(a-25:0/16:0/0:0) + Tridecanoyl-CoA => Coenzyme A + TG(a-25:0/16:0/13:0); enzyme: Diacylglycerol O-acyltransferase 1 (DGAT1)

Linked pathways
Glycolysis via Dihydroxyacetone phosphate

Proteins
Glycerol-3-phosphate acyltransferase 1, mitochondrial (GPAM, Q9HCL2); Glycerol-3-phosphate dehydrogenase [NAD(+)], cytoplasmic (GPD1, P21695); 1-acyl-sn-glycerol-3-phosphate acyltransferase alpha (AGPAT1, Q99943); Diacylglycerol O-acyltransferase 1 (DGAT1, O75907); Phosphatidate phosphatase LPIN1 (LPIN1, Q14693)

Metabolites
Anteisopentacosanoyl-CoA; Coenzyme A; DG(a-25:0/16:0/0:0); Dihydroxyacetone phosphate; Glycerol 3-phosphate; Hydrogen Ion; LPA(a-25:0/0:0); NAD; NADH; PA(a-25:0/16:0); Palmityl-CoA; Phosphate; TG(a-25:0/16:0/13:0); Tridecanoyl-CoA; Water

References
PMID 18238778, PMID 21873652, PMID 16214399, PMID 8944226, PMID 24549054, PMID 7772607, PMID 14702039, PMID 17974005